C_beijerinckii_13821 (DriesClose/Validation-PaRMMoSaHN): tetrapyrrole biosynthesis I (from glutamate)
Organism: an organism or community that the file does not name
6 reactions and 6 genes.

reaction | equation | compartment | EC | gene rule | PMID
5-aminolevulinate hydro-lyase (adding 5-aminolevulinate and cyclizing; porphobilinogen-forming) | 2 5-Aminolevulinate → 2 H2O + H+ + Porphobilinogen | cytosol | 4.2.1.24 | EGBHEG_20135 | -
porphobilinogen:(4-[2-carboxyethyl]-3-[carboxymethyl]pyrrol-2-yl)methyltransferase (hydrolysing) | H2O + 4 Porphobilinogen → 4 NH3 + Hydroxymethylbilane | cytosol | 2.5.1.61, 4.3.1.8 | EGBHEG_20120 | -
Hydroxymethylbilane hydro-lyase(cyclizing) | Hydroxymethylbilane ⇌ H2O + UroporphyrinogenIII | cytosol | 4.2.1.75 | EGBHEG_20125 | -
(S)-4-Amino-5-oxopentanoate 4,5-aminomutase | 5-Aminolevulinate ⇌ L-Glutamate1-semialdehyde | cytosol | 5.4.3.8 | EGBHEG_20140 | -
L-glutamate-semialdehyde: NADP+ oxidoreductase(L-glutamyl-tRNA(Glu)-forming) | H+ + NADPH + L-Glutamyl-tRNA-Glu → NADP + L-Glutamate1-semialdehyde + tRNA-Glu | cytosol | 1.2.1.70 | EGBHEG_20110 | -
L-Glutamate:tRNA(Glu) ligase (AMP-forming) | ATP + L-Glutamate + tRNA-Glu → PPi + H+ + AMP + L-Glutamyl-tRNA-Glu | cytosol | 6.1.1.17 | EGBHEG_20645 | -

Genes: EGBHEG_20135, EGBHEG_20120, EGBHEG_20140, EGBHEG_20125, EGBHEG_20110, EGBHEG_20645